Porphyrin and chlorophyll metabolism in Buchnera aphidicola BCc
Subsystem of KBase model GCF_000090965.1, a genome-scale metabolic model of Buchnera aphidicola BCc. It holds 18 reactions and 2 genes.
The model file names no subsystems; reactions are grouped by the subsystem or pathway that their identifiers have in BiGG, VMH, KEGG or MetaCyc, so a group may be only a fragment of its pathway.

1. L-Glutamate:tRNA(Glu) ligase (AMP-forming) (rxn06937_c0), EC 6.1.1.17, 6.1.1.24
   ATP + L-Glutamate + tRNA-Glu => PPi + AMP + H+ + L-Glutamyl-tRNA-Glu  (cytosol)
   Genes: BCC_RS00250
   KEGG R05578

2. Nicotinate-nucleotide:dimethylbenzimidazole phospho-D-ribosyltransferase (rxn02897_c0), EC 2.4.2.21
   Nicotinate ribonucleotide + Dimethylbenzimidazole => H+ + Niacin + alpha-Ribazole 5'-phosphate  (cytosol)
   KEGG R04148

3. alpha-ribazole 5-phosphate phosphatase (rxn03150_c0), EC 3.1.3.73
   H2O + alpha-Ribazole 5'-phosphate => Phosphate + alpha-Ribazole  (cytosol)
   KEGG R04594

4. Adenosylcobalamin 5'-phosphate synthase (rxn03538_c0), EC 2.7.8.26
   alpha-Ribazole + Adenosylcobinamide-GDP => H+ + GMP + Calomide  (cytosol)
   KEGG R05223

5. 5-aminolevulinate hydro-lyase (adding 5-aminolevulinate and cyclizing; porphobilinogen-forming) (rxn00029_c0), EC 4.2.1.24
   2 5-Aminolevulinate => 2 H2O + H+ + Porphobilinogen  (cytosol)
   KEGG R00036

6. porphobilinogen:(4-[2-carboxyethyl]-3-[carboxymethyl]pyrrol-2-yl)methyltransferase (hydrolysing) (rxn00060_c0), EC 2.5.1.61, 4.3.1.8
   H2O + 4 Porphobilinogen => 4 NH3 + Hydroxymethylbilane  (cytosol)
   KEGG R00084

7. Hydroxymethylbilane hydro-lyase(cyclizing) (rxn02264_c0), EC 4.2.1.75
   Hydroxymethylbilane => H2O + UroporphyrinogenIII  (cytosol)
   KEGG R03165

8. S-Adenosyl-L-methionine:uroporphyrin-III C-methyltransferase (rxn02287_c0), EC 2.1.1.107
   2 S-Adenosyl-L-methionine + UroporphyrinogenIII => 2 S-Adenosyl-homocysteine + H+ + Precorrin 2  (cytosol)
   KEGG R03194

9. S-Adenosyl-L-methionine:uroporphyrin-III C-methyltransferase (rxn02774_c0), EC 1.3.1.76
   NAD + Precorrin 2 => NADH + 2 H+ + Sirohydrochlorin  (cytosol)
   KEGG R03947

10. S-Adenosyl-L-methionine:uroporphyrin-III C-methyltransferase (rxn02056_c0), EC 4.99.1.4
   Sirohydrochlorin + Fe2+ => 2 H+ + Siroheme  (cytosol)
   KEGG R02864

11. Uroporphyrinogen-III carboxy-lyase (rxn02288_c0), EC 4.1.1.37
   4 H+ + UroporphyrinogenIII => 4 CO2 + CoproporphyrinogenIII  (cytosol)
   KEGG R03197

12. Fe(II):oxygen oxidoreductase (rxn00056_c0), EC 1.16.3.1
   2 H2O + 4 fe3 => O2 + 4 H+ + 4 Fe2+  (cytosol)
   KEGG R00078

13. protoheme ferro-lyase (protoporphyrin-forming) (rxn00224_c0), EC 4.99.1.1
   Protoporphyrin + Fe2+ => Heme + 2 H+  (cytosol)
   KEGG R00310

14. protoheme IX farnesyltransferase (rxn08707_c0), EC 2.5.1.-
   H2O + Heme + Farnesyldiphosphate <=> PPi + H+ + hemeO  (cytosol)
   Genes: BCC_RS01470
   KEGG R07411

15. Protoporphyrinogen-IX:oxygen oxidoreductase (rxn02304_c0), EC 1.3.3.4
   6 H2O + 2 Protoporphyrin => 3 O2 + 2 ProtoporphyrinogenIX  (cytosol)
   KEGG R03222

16. ATP:cobinamide Cobeta-adenosyltransferase (rxn05029_c0), EC 2.5.1.17
   ATP + H+ + Cobinamide => Triphosphate + Adenosyl cobinamide  (cytosol)
   KEGG R07268

17. Adenosyl cobinamide kinase (rxn03536_c0), EC 2.7.1.156
   ATP + Adenosyl cobinamide => ADP + H+ + Adenosyl cobinamide phosphate  (cytosol)
   KEGG R05221

18. Adenosyl cobinamide phosphate guanyltransferase (rxn03537_c0), EC 2.7.7.62
   GTP + Adenosyl cobinamide phosphate => PPi + H+ + Adenosylcobinamide-GDP  (cytosol)
   KEGG R05222